Organism: Homo sapiens
Category: Metabolite Pathway / Metabolic

Description:
A triglyceride (TG, triacylglycerol, TAG, or triacylglyceride) is an ester derived from glycerol and three fatty acids. Triglycerides are the main constituents of body fat in humans and other animals, as well as vegetable fat. They are also present in the blood to enable the bidirectional transference of adipose fat and blood glucose from the liver, and are a major component of human skin oils. (Wikipedia) De novo biosynthesis of triglycerides is also known as the phosphatidic acid pathway, and it is mainly associated with the liver and adipose tissue. All membrane-localized enzymes are coloured dark green in the image. First, dihydroxyacetone phosphate (or glycerone phosphate) from glycolysis is used by the cytosolic enzyme glycerol-3-phosphate dehydrogenase [NAD(+)] to synthesize sn-glycerol 3-phosphate. Second, the mitochondrial outer membrane enzyme glycerol-3-phosphate acyltransferase esterifies an acyl-group to the sn-1 position of sn-glycerol 3-phosphate to form 1-acyl-sn-glycerol 3-phosphate (lysophosphatidic acid or LPA). The next three steps are localized to the endoplasmic reticulum membrane. The enzyme 1-acyl-sn-glycerol-3-phosphate acyltransferase converts LPA into phosphatidic acid (1,2-diacyl-sn-glycerol 3-phosphate) by esterifying an acyl-group to the sn-2 position of the glycerol backbone. Next, magnesium-dependent phosphatidate phosphatase catalyzes the conversion of phosphatidic acid into diacylglycerol. Last, the enzyme diacylglycerol O-acyltransferase synthesizes triacylglycerol from diacylglycerol and a fatty acyl-CoA.

Proteins:
Glycerol-3-phosphate acyltransferase 1, mitochondrial (GPAM, Q9HCL2); Glycerol-3-phosphate dehydrogenase [NAD(+)], cytoplasmic (GPD1, P21695); 1-acyl-sn-glycerol-3-phosphate acyltransferase alpha (AGPAT1, Q99943); Diacylglycerol O-acyltransferase 1 (DGAT1, O75907); Phosphatidate phosphatase LPIN1 (LPIN1, Q14693)

Metabolites:
Coenzyme A; DG(21:0/14:0/0:0); Dihydroxyacetone phosphate; Eicosanoyl-CoA; Glycerol 3-phosphate; Heneicosanoyl-CoA; Hydrogen Ion; LPA(21:0/0:0); NAD; NADH; PA(21:0/14:0); Phosphate; TG(21:0/14:0/20:0); Tetradecanoyl-CoA; Water

Reactions:
1. NADH + Dihydroxyacetone phosphate + Hydrogen Ion => NAD + Glycerol 3-phosphate; catalyst: Glycerol-3-phosphate dehydrogenase [NAD(+)], cytoplasmic (GPD1)
2. Heneicosanoyl-CoA + Glycerol 3-phosphate => Coenzyme A + LPA(21:0/0:0); catalyst: Glycerol-3-phosphate acyltransferase 1, mitochondrial (GPAM)
3. LPA(21:0/0:0) + Tetradecanoyl-CoA => Coenzyme A + PA(21:0/14:0); catalyst: 1-acyl-sn-glycerol-3-phosphate acyltransferase alpha (AGPAT1)
4. Water + PA(21:0/14:0) => DG(21:0/14:0/0:0) + Phosphate; catalyst: Phosphatidate phosphatase LPIN1 (LPIN1)
5. Eicosanoyl-CoA + DG(21:0/14:0/0:0) => Coenzyme A + TG(21:0/14:0/20:0); catalyst: Diacylglycerol O-acyltransferase 1 (DGAT1)

Linked pathways:
Glycolysis via Dihydroxyacetone phosphate

References:
PMID 18238778, PMID 21873652, PMID 16214399, PMID 8944226, PMID 24549054, PMID 7772607, PMID 14702039, PMID 17974005

Pathway: De Novo Triacylglycerol Biosynthesis TG(21:0/14:0/20:0) (SMP0026341, PW027216)